Cardiolipin Biosynthesis CL(a-13:0/i-17:0/i-24:0/a-17:0) (SMP0047177, PW048083)

Organism: Homo sapiens
Category: Disease

Description
Cardiolipin (CL) is an important component of the inner mitochondrial membrane where it constitutes about 20% of the total lipid composition. It is essential for the optimal function of numerous enzymes that are involved in mitochondrial energy metabolism. (Wikipedia) Cardiolipin biosynthesis occurs mainly in the mitochondria, but there also exists an alternative synthesis route for CDP-diacylglycerol that takes place in the endoplasmic reticulum. This second route may supplement this pathway. All membrane-localized enzymes are coloured dark green in the image. First, dihydroxyacetone phosphate (or glycerone phosphate) from glycolysis is used by the cytosolic enzyme glycerol-3-phosphate dehydrogenase [NAD(+)] to synthesize sn-glycerol 3-phosphate. Second, the mitochondrial outer membrane enzyme glycerol-3-phosphate acyltransferase esterifies an acyl-group to the sn-1 position of sn-glycerol 3-phosphate to form 1-acyl-sn-glycerol 3-phosphate (lysophosphatidic acid or LPA). Third, the enzyme 1-acyl-sn-glycerol-3-phosphate acyltransferase converts LPA into phosphatidic acid (PA or 1,2-diacyl-sn-glycerol 3-phosphate) by esterifying an acyl-group to the sn-2 position of the glycerol backbone. PA is then transferred to the inner mitochondrial membrane to continue cardiolipin synthesis. Fourth, magnesium-dependent phosphatidate cytidylyltransferase catalyzes the conversion of PA into CDP-diacylglycerol. Fifth, CDP-diacylglycerol--glycerol-3-phosphate 3-phosphatidyltransferase synthesizes phosphatidylglycerophosphate (PGP). Sixth, phosphatidylglycerophosphatase and protein-tyrosine phosphatase dephosphorylates PGP to form phosphatidylglycerol (PG). Last, cardiolipin synthase catalyzes the synthesis of cardiolipin by transferring a phosphatidyl group from a second CDP-diacylglycerol to PG. It requires a divalent metal cation cofactor. Newly synthesized cardiolipins undergo remodeling, a process carried out by the enzyme tafazzin. A mutated tafazzin gene disrupts this post-synthetic remodeling and causes Barth syndrome (BTHS), an X-linked human disease (PMID: 16973164). BTHS patients seem to lack acyl specificity and consequently, many potential cardiolipin species can exist (PMID: 16226238).

Reactions
1. NADH + Dihydroxyacetone phosphate + Hydrogen Ion => NAD + Glycerol 3-phosphate; enzyme: Glycerol-3-phosphate dehydrogenase [NAD(+)], cytoplasmic (GPD1)
2. Anteisotridecanoyl-CoA + Glycerol 3-phosphate => Coenzyme A + LPA(a-13:0/0:0); enzyme: Glycerol-3-phosphate acyltransferase 1, mitochondrial (GPAM)
3. Isoheptadecanoyl-CoA + LPA(a-13:0/0:0) => Coenzyme A + PA(a-13:0/i-17:0); enzyme: 1-acyl-sn-glycerol-3-phosphate acyltransferase epsilon (AGPAT5)
4. Cytidine triphosphate + PA(a-13:0/i-17:0) => CDP-DG(a-13:0/i-17:0) + Pyrophosphate; enzyme: Phosphatidate cytidylyltransferase 2 (CDS2); EC 2.7.7.41
5. CDP-DG(a-13:0/i-17:0) + Glycerol 3-phosphate => Cytidine monophosphate + PGP(a-13:0/i-17:0); enzyme: CDP-diacylglycerol--glycerol-3-phosphate 3-phosphatidyltransferase, mitochondrial (PGS1); EC 2.7.8.5
6. Water + PGP(a-13:0/i-17:0) => Phosphate + PG(a-13:0/i-17:0); enzyme: Phosphatidylglycerophosphatase and protein-tyrosine phosphatase 1 (PTPMT1)
7. CDP-DG(i-24:0/a-17:0) + PG(a-13:0/i-17:0) => Cytidine monophosphate + CL(a-13:0/i-17:0/i-24:0/a-17:0); enzyme: Cardiolipin synthase (CRLS1)

Linked pathways
Glycolysis via Dihydroxyacetone phosphate

Proteins
Phosphatidate cytidylyltransferase 2 (CDS2, O95674); Cardiolipin synthase (CRLS1, Q9UJA2); CDP-diacylglycerol--glycerol-3-phosphate 3-phosphatidyltransferase, mitochondrial (PGS1, Q32NB8); Glycerol-3-phosphate acyltransferase 1, mitochondrial (GPAM, Q9HCL2); Glycerol-3-phosphate dehydrogenase [NAD(+)], cytoplasmic (GPD1, P21695); Phosphatidylglycerophosphatase and protein-tyrosine phosphatase 1 (PTPMT1, Q8WUK0); 1-acyl-sn-glycerol-3-phosphate acyltransferase epsilon (AGPAT5, Q9NUQ2)

Metabolites
Anteisotridecanoyl-CoA; CDP-DG(a-13:0/i-17:0); CDP-DG(i-24:0/a-17:0); CL(a-13:0/i-17:0/i-24:0/a-17:0); Coenzyme A; Cytidine monophosphate; Cytidine triphosphate; Dihydroxyacetone phosphate; Glycerol 3-phosphate; Hydrogen Ion; Isoheptadecanoyl-CoA; LPA(a-13:0/0:0); NAD; NADH; PA(a-13:0/i-17:0); PG(a-13:0/i-17:0); PGP(a-13:0/i-17:0); Phosphate; Pyrophosphate; Water

References
PMID 16678169, PMID 21173190, PMID 22409430, PMID 18238778, PMID 16460752, PMID 24549054, PMID 7772607, PMID 14702039, PMID 17974005